One subsystem of Path2Models BMID000000140465, a genome-scale metabolic model of Aggregatibacter aphrophilus (strain NJ8700): 2 reactions and 4 genes.
The model assigns no subsystems; reactions are grouped by the KEGG pathway of their KEGG reaction, so a group may be only a fragment of its pathway. Arrows are two-way because the pipeline did not curate directions.

reaction | equation | compartment | EC | gene rule | PMID
D-alanine:D-alanine ligase (ADP-forming) | H(+) + D-alanyl-D-alanine + ADP + phosphate <-> 2 D-alanine zwitterion + ATP | intracellular | 6.3.2.4 | NT05HA_0220 or MetaCyc_GHVL_218_MONOMER | -
alanine racemase | D-alanine zwitterion <-> L-alanine zwitterion | intracellular | 5.1.1.1 | NT05HA_0681 or MetaCyc_GHVL_666_MONOMER | -

Subsystem: D-Alanine metabolism